One subsystem of Path2Models BMID000000141197, a genome-scale metabolic model of Asticcacaulis excentricus (strain ATCC 15261 / DSM 4724 / VKM B-1370 / CB 48): 6 reactions and 11 genes.
The model assigns no subsystems; reactions are grouped by the KEGG pathway of their KEGG reaction, so a group may be only a fragment of its pathway. Arrows are two-way because the pipeline did not curate directions.

- H2O + citraconate(2-) ⇌ D-erythro-3-methylmalate(2-) in the intracellular. R03898 (EC 4.2.1.35), encoded by Astex_0708 or Astex_0709.
- NADH(2-) + CO(2) + 2-oxobutanoate ⇌ D-erythro-3-methylmalate(2-) + NAD(+) in the intracellular. (2R,3S)-3-methylmalate:NAD+ oxidoreductase (EC 1.1.1.85, 1.1.1.n5), encoded by Astex_0707.
- H2O + citraconate(2-) ⇌ D-citramalate(2-) in the intracellular. (R)-2-Methylmalate hydro-lyase (EC 4.2.1.35), encoded by Astex_0708 or Astex_0709.
- H(+) + 2 pyruvate ⇌ CO(2) + 2-acetyllactate in the intracellular. pyruvate:pyruvate acetaldehydetransferase (decarboxylating) (EC 2.2.1.6, 4.1.3.18), encoded by Astex_0712 or Astex_0713 or Astex_2046 or MetaCyc_GJ7A_721_MONOMER.
- 2 pyruvate ⇌ 4-hydroxy-4-methyl-2-oxoglutarate(2-) in the intracellular. 4-hydroxy-4-methyl-2-oxoglutarate pyruvate-lyase (pyruvate-forming) (EC 4.1.3.17), encoded by Astex_2407 or MetaCyc_GJ7A_2435_MONOMER.
- CoA + itaconate(2-) + ATP ⇌ itaconyl-CoA(5-) + ADP + phosphate in the intracellular. Itaconate:CoA ligase (ADP-forming) (EC 6.2.1.5), encoded by Astex_0235 or Astex_0236.

Genes: Astex_0708, Astex_0709, Astex_0707, Astex_0712, Astex_0713, Astex_2046, MetaCyc_GJ7A_721_MONOMER, Astex_2407, MetaCyc_GJ7A_2435_MONOMER, Astex_0235, Astex_0236

Subsystem: C5-Branched dibasic acid metabolism